The Consensus Genome-Scale Metabolic Model of Yeast (hongzhonglu/digital_cell_course): Transport [c, e] (part 2 of 2)
Organism: Saccharomyces cerevisiae S288C
213 reactions and 88 genes.

123. Cytidine- 2'- Monophosphate transport in via proton symport (r_4371)
   H+ [extracellular] + cytidine 2'-phosphate [extracellular] <-> H+ [cytoplasm] + cytidine 2'-phosphate [cytoplasm]
   Note: added after the Biolog update (PR #149); seed:rxn05724;cytidine 2'-phosphate_P Source

124. 2',3'-Cyclic UMP transport in via proton symport (r_4373)
   H+ [extracellular] + 2',3'-cyclic UMP [extracellular] <-> H+ [cytoplasm] + 2',3'-cyclic UMP [cytoplasm]
   Note: added after the Biolog update (PR #149); seed:rxn11402;2',3'-cyclic UMP_P Source

125. 3-Sulfino-L-alanine transport via proton antiport (r_4375)
   H+ [extracellular] + 3-sulfino-L-alanine [extracellular] <-> H+ [cytoplasm] + 3-sulfino-L-alanine [cytoplasm]
   Note: added after the Biolog update (PR #149); seed:rxn12567;3-sulfino-L-alanine_S Source

126. 3AMP transport via diffusion (extracellular to periplasm) (r_4377)
   3'-AMP [extracellular] <-> 3'-AMP [cytoplasm]
   Note: added after the Biolog update (PR #149); seed:rxn07973;3'-AMP_P Source

127. Palatinose transport in via proton symport (r_4379)
   H+ [extracellular] + 6-O-alpha-D-glucopyranosyl-D-fructofuranose [extracellular] <-> H+ [cytoplasm] + 6-O-alpha-D-glucopyranosyl-D-fructofuranose [cytoplasm]
   Note: added after the Biolog update (PR #149); seed:rxn05629;6-O-alpha-D-glucopyranosyl-D-fructofuranose_C Source

128. Acetylcysteine transport via proton symport (r_4381)
   H+ [extracellular] + N-acetyl-L-cysteine [extracellular] <-> H+ [cytoplasm] + N-acetyl-L-cysteine [cytoplasm]
   Note: added after the Biolog update (PR #149); seed:rxn12528;N-acetyl-L-cysteine_S Source

129. etrathionate transport via diffusion (r_4383)
   tetrathionate [extracellular] <-> tetrathionate [cytoplasm]
   Note: added after the Biolog update (PR #149); bigg:TETtex;tetrathionate_S Source

130. 5-Dehydro-D-gluconate transport via proton symport (r_4385)
   H+ [extracellular] + 5-dehydro-D-gluconate [extracellular] <-> H+ [cytoplasm] + 5-dehydro-D-gluconate [cytoplasm]
   Note: added after the Biolog update (PR #149); rhea:28819;5-dehydro-D-gluconate_C Source

131. ala-L-asp-L transport via proton symport (r_4387)
   H+ [extracellular] + Ala-Asp [extracellular] <-> H+ [cytoplasm] + Ala-Asp [cytoplasm]
   Genes: DAL5 [YJR152W] or PTR2 [YKR093W]
   Note: added after the Biolog update (PR #149); seed:rxn12628;Ala-Asp_N Source

132. 2',3'-Cyclic CMP transport in via proton symport (r_4389)
   H+ [extracellular] + 2',3'-cyclic CMP [extracellular] <-> H+ [cytoplasm] + 2',3'-cyclic CMP [cytoplasm]
   Note: added after the Biolog update (PR #149); seed:rxn11401;2',3'-cyclic CMP_P Source

133. Methanol diffusion (r_4391)
   methanol [cytoplasm] -> methanol [extracellular]
   Note: added after the Biolog update (PR #149); rhea:34871;methyl alpha-D-glucopyranoside_C Source

134. alpha-Methyl-D-glucoside transport via proton symport (r_4392)
   H+ [extracellular] + methyl alpha-D-glucopyranoside [extracellular] <-> H+ [cytoplasm] + methyl alpha-D-glucopyranoside [cytoplasm]
   Note: added after the Biolog update (PR #149); seed:rxn12524;methyl alpha-D-glucopyranoside_C Source | MetaNetX ID curated (PR #220)

135. D-tagatose uptake via diffusion (r_4395)
   D-tagatose [extracellular] <-> D-tagatose [cytoplasm]
   Genes: HXT15 [YDL245C] or HXT7 [YDR342C] or HXT6 [YDR343C] or HXT3 [YDR345C] or HXT13 [YEL069C] or HXT10 [YFL011W] or HXT4 [YHR092C] or HXT1 [YHR094C] or HXT5 [YHR096C] or HXT8 [YJL214W] or HXT9 [YJL219W] or HXT16 [YJR158W] or HXT2 [YMR011W] or HXT17 [YNR072W] or HXT11 [YOL156W]
   Note: added after the Biolog update (PR #149); D-tagatose_C Source

136. Ala-Gln transport via proton symport (r_4398)
   H+ [extracellular] + Ala-Gln [extracellular] <-> H+ [cytoplasm] + Ala-Gln [cytoplasm]
   Genes: DAL5 [YJR152W] or PTR2 [YKR093W]
   Note: added after the Biolog update (PR #149); seed:rxn12568;Ala-Gln_N Source

137. Ala-Thr transport via proton symport (extracellular to cytosol) (r_4402)
   H+ [extracellular] + Ala-Thr [extracellular] <-> H+ [cytoplasm] + Ala-Thr [cytoplasm]
   Genes: DAL5 [YJR152W] or PTR2 [YKR093W]
   Note: added after the Biolog update (PR #149); Ala-Thr_N Source

138. Gly-Asn transport via proton symport (extracellular to cytosol) (r_4404)
   H+ [extracellular] + Gly-Asn [extracellular] <-> H+ [cytoplasm] + Gly-Asn [cytoplasm]
   Genes: DAL5 [YJR152W] or PTR2 [YKR093W]
   Note: added after the Biolog update (PR #149); Gly-Asn_N Source

139. glycerol 1-phosphate transport (r_4405)
   glycerol 1-phosphate [extracellular] <-> glycerol 1-phosphate [cytoplasm]
   Note: added after the Biolog update (PR #149); glycerol 1-phosphate_P Source

140. D-O-Phosphoserine transport in/out via proton symport (r_4406)
   H+ [extracellular] + O-phosphonatooxy-D-serine(2-) [extracellular] <-> H+ [cytoplasm] + O-phosphonatooxy-D-serine(2-) [cytoplasm]
   Note: added after the Biolog update (PR #149); seed:rxn05639;O-phosphonatooxy-D-serine(2-)_P Source

141. L-alanyl-L-glutamate transport in via proton symport (r_4408)
   H+ [extracellular] + Ala-Glu [extracellular] <-> H+ [cytoplasm] + Ala-Glu [cytoplasm]
   Genes: DAL5 [YJR152W] or PTR2 [YKR093W]
   Note: added after the Biolog update (PR #149); rhea:35131;Ala-Glu_N Source

142. L-Cysteate transport via proton symport (r_4419)
   H+ [extracellular] + L-cysteate [extracellular] <-> H+ [cytoplasm] + L-cysteate [cytoplasm]
   Note: added after the Biolog update (PR #149); seed:rxn12602;L-cysteate_S Source

143. 2-Hydroxyethanesulfonate transport via proton symport (r_4421)
   H+ [extracellular] + 2-hydroxyethane-1-sulfonate [extracellular] <-> H+ [cytoplasm] + 2-hydroxyethane-1-sulfonate [cytoplasm]
   Note: added after the Biolog update (PR #149); seed:rxn12535;2-hydroxyethane-1-sulfonate_S Source

144. 3-Oxalomalate transport via proton symport (r_4422)
   H+ [extracellular] + 3-oxalomalate(3-) [extracellular] <-> H+ [cytoplasm] + 3-oxalomalate(3-) [cytoplasm]
   Note: added after the Biolog update (PR #149); seed:rxn12545;3-oxalomalate(3-)_C Source

145. Gly-Gln transport via proton symport (r_4424)
   H+ [extracellular] + Gly-Gln [extracellular] <-> H+ [cytoplasm] + Gly-Gln [cytoplasm]
   Genes: DAL5 [YJR152W] or PTR2 [YKR093W]
   Note: added after the Biolog update (PR #149); seed:rxn12555;Gly-Gln_N Source

146. N-Acetylmethionine transport via proton symport (r_4427)
   H+ [extracellular] + N(alpha)-acetyl-L-methionine [extracellular] <-> H+ [cytoplasm] + N(alpha)-acetyl-L-methionine [cytoplasm]
   Note: added after the Biolog update (PR #149); seed:rxn12570;N(alpha)-acetyl-L-methionine_S Source

147. Phosphotyrosine transport via proton symport (r_4428)
   H+ [extracellular] + O(4)-phospho-L-tyrosine [extracellular] <-> H+ [cytoplasm] + O(4)-phospho-L-tyrosine [cytoplasm]
   Note: added after the Biolog update (PR #149); seed:rxn12580;O(4)-phospho-L-tyrosine_P Source

148. Ala-His transport via proton symport (r_4429)
   H+ [extracellular] + Ala-His [extracellular] <-> H+ [cytoplasm] + Ala-His [cytoplasm]
   Genes: DAL5 [YJR152W] or PTR2 [YKR093W]
   Note: added after the Biolog update (PR #149); seed:rxn12594;Ala-His_N Source

149. thymidine 3-monophosphate transport (r_4433)
   thymidine 3'-monophosphate [extracellular] <-> thymidine 3'-monophosphate [cytoplasm]
   Note: added after the Biolog update (PR #149); thymidine 3'-monophosphate_P Source

150. thymidine 5-monophosphate transport (r_4434)
   thymidine 5'-monophosphate [extracellular] <-> thymidine 5'-monophosphate [cytoplasm]
   Note: added after the Biolog update (PR #149); thymidine 5'-monophosphate_P Source

151. Gly-Glu transport via proton symport (extracellular to cytosol) (r_4437)
   H+ [extracellular] + Gly-Glu [extracellular] <-> H+ [cytoplasm] + Gly-Glu [cytoplasm]
   Genes: DAL5 [YJR152W] or PTR2 [YKR093W]
   Note: added after the Biolog update (PR #149); Gly-Glu_N Source

152. 23cGMP transport via diffusion (extracellular to periplasm) (r_4443)
   2',3'-cyclic GMP [extracellular] <-> 2',3'-cyclic GMP [cytoplasm]
   Note: added after the Biolog update (PR #149); seed:rxn07927;2',3'-cyclic GMP_P Source

153. D-Glycerate 2-phosphate transport in/out via proton symport (r_4444)
   H+ [extracellular] + 2-phospho-D-glyceric acid [extracellular] <-> 2-phospho-D-glyceric acid [cytoplasm] + H+ [cytoplasm]
   Note: added after the Biolog update (PR #149); seed:rxn05474;2-phospho-D-glyceric acid_P Source

154. 3-Phospho-D-glycerate transport in/out via proton symport (r_4445)
   H+ [extracellular] + 3-phosphonato-D-glycerate(3-) [extracellular] <-> 3-phosphonato-D-glycerate(3-) [cytoplasm] + H+ [cytoplasm]
   Note: added after the Biolog update (PR #149); seed:rxn05479;3-phosphonato-D-glycerate(3-)_P Source

155. D-glucose 1-phosphate transport via diffusion (r_4446)
   D-glucose 1-phosphate [extracellular] <-> D-glucose 1-phosphate [cytoplasm]
   Note: added after the Biolog update (PR #149); seed:rxn08545;D-glucose 1-phosphate_P Source

156. carbamoyl phosphate nuclear transport via diffusion (r_4447)
   carbamoyl phosphate [extracellular] <-> carbamoyl phosphate [cytoplasm]
   Note: added after the Biolog update (PR #149); seed:rxn09823;carbamoyl phosphate_P Source

157. Met-Ala transport via proton symport (extracellular to cytosol) (r_4448)
   H+ [extracellular] + Met-Ala [extracellular] <-> H+ [cytoplasm] + Met-Ala [cytoplasm]
   Genes: DAL5 [YJR152W] or PTR2 [YKR093W]
   Note: added after the Biolog update (PR #149); Met-Ala_N Source

158. O-Phospho-L-serine transport in via proton symport (r_4450)
   H+ [extracellular] + 3-phospho-serine [extracellular] <-> 3-phospho-serine [cytoplasm] + H+ [cytoplasm]
   Note: added after the Biolog update (PR #149); seed:rxn05640;3-phospho-serine_P Source

159. GMP transport via proton symport (r_4451)
   H+ [extracellular] + GMP [extracellular] <-> GMP [cytoplasm] + H+ [cytoplasm]
   Note: added after the Biolog update (PR #149); seed:rxn05471;GMP_P Source

160. myo-inositol phosphate transport via diffusion (extracellular to periplasm) (r_4452)
   myo-inositol hexakisphosphate [extracellular] <-> myo-inositol hexakisphosphate [cytoplasm]
   Note: added after the Biolog update (PR #149); seed:rxn08925;myo-inositol hexakisphosphate_P Source

161. D-glucose 6-phosphate transport (r_4453)
   D-glucose 6-phosphate [extracellular] <-> D-glucose 6-phosphate [cytoplasm]
   Note: added after the Biolog update (PR #149); bigg:G6Ptex;D-glucose 6-phosphate_P Source | MetaNetX ID curated (PR #220)

162. UMP transport (r_4454)
   UMP [extracellular] <-> UMP [cytoplasm]
   Note: added after the Biolog update (PR #149); rhea:27926;UMP_P Source

163. Phosphoenolpyruvate transport in via proton symport (r_4455)
   H+ [extracellular] + phosphoenolpyruvate [extracellular] <-> H+ [cytoplasm] + phosphoenolpyruvate [cytoplasm]
   Note: added after the Biolog update (PR #149); seed:rxn05630;phosphoenolpyruvate_P Source

164. Mannose 6-phosphate transport via diffusion (extracellular to periplasm) (r_4456)
   D-mannose 6-phosphate [extracellular] <-> D-mannose 6-phosphate [cytoplasm]
   Note: added after the Biolog update (PR #149); seed:rxn08880;D-mannose 6-phosphate_P Source

165. 6-Phospho-D-gluconate transport in/out via proton symport (r_4458)
   H+ [extracellular] + 6-phospho-D-gluconate [extracellular] <-> 6-phospho-D-gluconate [cytoplasm] + H+ [cytoplasm]
   Note: added after the Biolog update (PR #149); seed:rxn05482;6-phospho-D-gluconate_P Source

166. MAN1P transport in/out via proton symport (r_4459)
   H+ [extracellular] + D-mannose 1-phosphate [extracellular] <-> D-mannose 1-phosphate [cytoplasm] + H+ [cytoplasm]
   Note: added after the Biolog update (PR #149); seed:rxn05609;D-mannose 1-phosphate_P Source

167. Pyrophosphate transport in via proton symport (r_4460)
   2 H+ [extracellular] + diphosphate [extracellular] <-> diphosphate [cytoplasm] + 2 H+ [cytoplasm]
   Note: added after the Biolog update (PR #149); seed:rxn11395;diphosphate_P Source

168. Choline phosphate intracellular transport (r_4461)
   choline phosphate [extracellular] <-> choline phosphate [cytoplasm]
   Note: added after the Biolog update (PR #149); choline phosphate_P Source

169. thiosulfate transport (r_4462)
   thiosulfate [extracellular] <-> thiosulfate [cytoplasm]
   Note: added after the Biolog update (PR #149); rhea:32807;thiosulfate_S Source

170. AMP transport in/out via proton symport (r_4463)
   H+ [extracellular] + AMP [extracellular] <-> AMP [cytoplasm] + H+ [cytoplasm]
   Note: added after the Biolog update (PR #149); seed:rxn05497;AMP_P Source

171. 23cAMP transport via diffusion (extracellular to periplasm) (r_4464)
   2',3'-cyclic AMP [extracellular] <-> 2',3'-cyclic AMP [cytoplasm]
   Note: added after the Biolog update (PR #149); seed:rxn07925;2',3'-cyclic AMP_P Source

172. Adenosine- 2'-Monophosphate transport in via proton symport (r_4465)
   H+ [extracellular] + adenosine 2'-phosphate [extracellular] <-> adenosine 2'-phosphate [cytoplasm] + H+ [cytoplasm]
   Note: added after the Biolog update (PR #149); seed:rxn05721;CMP_P Source

173. CMP transport in/out via proton symport (r_4466)
   H+ [extracellular] + CMP [extracellular] <-> CMP [cytoplasm] + H+ [cytoplasm]
   Note: added after the Biolog update (PR #149); seed:rxn05525;CMP_P Source

174. D-glucosamine transport via diffusion (extracellular to periplasm) (r_4467)
   D-Glucosamine [extracellular] <-> D-Glucosamine [cytoplasm]
   Note: added after the Biolog update (PR #149); seed:rxn08593;D-Glucosamine_C Source

175. L-Citrulline transport in via proton symport (r_4469)
   H+ [extracellular] + L-citrulline [extracellular] <-> H+ [cytoplasm] + L-citrulline [cytoplasm]
   Genes: GAP1 [YKR039W]
   Note: added after the Biolog update (PR #149); seed:rxn05674;L-citrulline_N Source

176. Dihydroxyacetone transport via facilitated diffusion (r_4470)
   glycerone [extracellular] <-> glycerone [cytoplasm]
   Note: added after the Biolog update (PR #149); seed:rxn05532;glycerone_C Source

177. Ala-Leu transport via proton symport (extracellular to cytosol) (r_4471)
   H+ [extracellular] + Ala-Leu [extracellular] <-> H+ [cytoplasm] + Ala-Leu [cytoplasm]
   Genes: DAL5 [YJR152W] or PTR2 [YKR093W]
   Note: added after the Biolog update (PR #149); Ala-Leu_N Source

178. L-alanylglycine transport via proton antiport (r_4473)
   H+ [extracellular] + Ala-Gly [extracellular] <-> H+ [cytoplasm] + Ala-Gly [cytoplasm]
   Genes: DAL5 [YJR152W] or PTR2 [YKR093W]
   Note: added after the Biolog update (PR #149); seed:rxn12625;Ala-Gly_N Source

179. N-acetyl-L-glutamate transport (r_4475)
   N-acetyl-L-glutamate [extracellular] <-> N-acetyl-L-glutamate [cytoplasm]
   Note: added after the Biolog update (PR #149); N-acetyl-L-glutamate_N Source

180. Lipoamide transport via proton symport (r_4477)
   H+ [extracellular] + lipoamide [extracellular] <-> H+ [cytoplasm] + lipoamide [cytoplasm]
   Note: added after the Biolog update (PR #149); seed:rxn12577;lipoamide_S Source

181. L-methionine S-oxide transport via diffusion (extracellular) (r_4478)
   L-Methionine S-oxide [extracellular] <-> L-Methionine S-oxide [cytoplasm]
   Note: added after the Biolog update (PR #149); seed:rxn08915;L-Methionine S-oxide_S Source

182. Cysteamine transport via proton antiport (r_4480)
   H+ [extracellular] + cysteamine [extracellular] <-> H+ [cytoplasm] + cysteamine [cytoplasm]
   Note: added after the Biolog update (PR #149); seed:rxn12622;cysteamine S-phosphate_P Source

183. Ca(2+) transport (r_4587)
   H+ [extracellular] + Ca(2+) [extracellular] <-> H+ [cytoplasm] + Ca(2+) [cytoplasm]
   Genes: SMF1 [YOL122C]
   Note: added for BiomassUpdate (PR #174)

184. chloride transport (r_4588)
   chloride [extracellular] <-> chloride [cytoplasm]
   Genes: BOR1 [YNL275W]
   Note: added for BiomassUpdate (PR #174)

185. Cu2(+) transport (r_4589)
   H+ [extracellular] + Cu2(+) [extracellular] <-> H+ [cytoplasm] + Cu2(+) [cytoplasm]
   Genes: SMF1 [YOL122C]
   Note: added for BiomassUpdate (PR #174)

186. Mn(2+) transport (r_4590)
   H+ [extracellular] + Mn(2+) [extracellular] <-> H+ [cytoplasm] + Mn(2+) [cytoplasm]
   Genes: ALR1 [YOL130W]
   Note: added for BiomassUpdate (PR #174)

187. Zn(2+) transport (r_4591)
   H+ [extracellular] + Zn(2+) [extracellular] <-> H+ [cytoplasm] + Zn(2+) [cytoplasm]
   Genes: ZRT1 [YGL255W] or ZRT2 [YLR130C]
   Note: added for BiomassUpdate (PR #174)

188. Mg(2+) transport (r_4592)
   H+ [extracellular] + Mg(2+) [extracellular] <-> H+ [cytoplasm] + Mg(2+) [cytoplasm]
   Genes: HIP1 [YGR191W] or ALR1 [YOL130W]
   Note: added for BiomassUpdate (PR #174)

189. ethyl hexanoate transport (r_4639)
   ethyl hexanoate [cytoplasm] <-> ethyl hexanoate [extracellular]
   Note: added for FA ester pathways (PR #190)

190. ethyl octanoate transport (r_4640)
   ethyl octanoate [cytoplasm] <-> ethyl octanoate [extracellular]
   Note: added for FA ester pathways (PR #190)

191. ethyl butanoate transport (r_4641)
   ethyl butanoate [cytoplasm] <-> ethyl butanoate [extracellular]
   Note: added for FA ester pathways (PR #190)

192. hexyl acetate transport (r_4642)
   hexyl acetate [cytoplasm] -> hexyl acetate [extracellular]
   Note: added for FA ester pathways (PR #190)

193. ethyl decanoate transport (r_4643)
   ethyl decanoate [cytoplasm] -> ethyl decanoate [extracellular]
   Note: added for FA ester pathways (PR #190)

194. propanal transport, cytosol (r_4656)
   propanal [cytoplasm] <-> propanal [extracellular]
   Note: added for FA ester pathways (PR #190)

195. 1-propyl alcohol transport, cytosol (r_4657)
   propanol [cytoplasm] <-> propanol [extracellular]
   Note: added for FA ester pathways (PR #190)

196. methional transport, cytosol (r_4665)
   methional [cytoplasm] <-> methional [extracellular]
   Note: added for FA ester pathways (PR #190)

197. methionol transport, cytosol (r_4666)
   methionol [cytoplasm] <-> methionol [extracellular]
   Note: added for FA ester pathways (PR #190)

198. (4-hydroxyphenyl)acetaldehyde transport, cytosol (r_4674)
   (4-hydroxyphenyl)acetaldehyde [cytoplasm] <-> (4-hydroxyphenyl)acetaldehyde [extracellular]
   Note: added for FA ester pathways (PR #190)

199. tyrosol transport, cytosol (r_4675)
   tyrosol [cytoplasm] <-> tyrosol [extracellular]
   Note: added for FA ester pathways (PR #190)

200. tyrosyl acetate transport (r_4688)
   tyrosyl acetate [cytoplasm] -> tyrosyl acetate [extracellular]
   Note: added for FA ester pathways (PR #190)

201. methionyl acetate transport (r_4691)
   methionyl acetate [cytoplasm] -> methionyl acetate [extracellular]
   Note: added for FA ester pathways (PR #190)

202. propyl acetate transport (r_4694)
   propyl acetate [cytoplasm] -> propyl acetate [extracellular]
   Note: added for FA ester pathways (PR #190)

203. ethyl-(2S)-lactate transport (r_4726)
   ethyl (2S)-lactate [cytoplasm] <-> ethyl (2S)-lactate [extracellular]
   Note: Volatile esters and polyphosphate curation (PR #337)

204. ethyl-(2R)-lactate transport (r_4728)
   ethyl (2R)-lactate [cytoplasm] <-> ethyl (2R)-lactate [extracellular]
   Note: Volatile esters and polyphosphate curation (PR #337)

205. diethyl-succinate transport (r_4730)
   diethyl succinate [cytoplasm] <-> diethyl succinate [extracellular]
   Note: Volatile esters and polyphosphate curation (PR #337)

206. monoethyl-succinate transport (r_4732)
   monoethyl succinate [cytoplasm] <-> monoethyl succinate [extracellular]
   Note: Volatile esters and polyphosphate curation (PR #337)

207. ethyl-benzoate transport (r_4734)
   ethyl benzoate [cytoplasm] <-> ethyl benzoate [extracellular]
   Note: Volatile esters and polyphosphate curation (PR #337)

208. ethyl-pyruvate transport (r_4736)
   ethyl pyruvate [cytoplasm] <-> ethyl pyruvate [extracellular]
   Note: Volatile esters and polyphosphate curation (PR #337)

209. benzyl-acetate transport (r_4738)
   benzyl acetate [cytoplasm] <-> benzyl acetate [extracellular]
   Note: Volatile esters and polyphosphate curation (PR #337)

210. ethyl-isobutyrate transport (r_4740)
   ethyl isobutyrate [cytoplasm] <-> ethyl isobutyrate [extracellular]
   Note: Volatile esters and polyphosphate curation (PR #337)

211. ethyl-2-methylbutyrate transport (r_4742)
   ethyl 2-methylbutyrate [cytoplasm] <-> ethyl 2-methylbutyrate [extracellular]
   Note: Volatile esters and polyphosphate curation (PR #337)

212. choline transport (r_1125)
   choline [extracellular] + H+ [extracellular] -> choline [cytoplasm] + H+ [cytoplasm]
   Genes: HNM1 [YGL077C]

213. Protein PNS1 (pH nine-sensitive protein 1) (r_4332)
   choline [cytoplasm] <-> choline [extracellular]
   Genes: PNS1 [YOR161C]
   Note: added after new annotation (PR #142)